One subsystem of Path2Models BMID000000140495, a genome-scale metabolic model of Synechococcus sp. (strain ATCC 27144 / PCC 6301 / SAUG 1402/1): 3 reactions and 5 genes.
The model assigns no subsystems; reactions are grouped by the KEGG pathway of their KEGG reaction, so a group may be only a fragment of its pathway. Arrows are two-way because the pipeline did not curate directions.

reaction | equation | compartment | EC | gene rule | PMID
Palmitate:CoA ligase (AMP-forming) | diphosphate(3-) + AMP + palmitoyl-CoA <=> palmitate + CoA + ATP | intracellular | 6.2.1.12, 6.2.1.3 | syc0624_c or MetaCyc_GCDQ_634_MONOMER | -
primary_alcohol:NAD+ oxidoreductase | H(+) + NADH(2-) + aldehyde <=> NAD(+) + a primary alcohol | intracellular | 1.1.1.1, 1.1.1.71 | syc1059_d | -
Aldehyde:NAD+ oxidoreductase | H2O + aldehyde + NAD(+) <=> 2 H(+) + NADH(2-) + fatty acid anion | intracellular | 1.2.1.3, 1.2.1.5 | syc1030_d or MetaCyc_GCDQ_1054_MONOMER | -

Subsystem: Fatty acid degradation